Cardiolipin Biosynthesis CL(8:0/i-20:0/21:0/21:0) (SMP0475390)

Organism: Homo sapiens
Category: Metabolite Pathway / Metabolic

Description
Cardiolipin (CL) is an important component of the inner mitochondrial membrane where it constitutes about 20% of the total lipid composition. It is essential for the optimal function of numerous enzymes that are involved in mitochondrial energy metabolism (Wikipedia). Cardiolipin biosynthesis occurs mainly in the mitochondria, but there also exists an alternative synthesis route for CDP-diacylglycerol that takes place in the endoplasmic reticulum. This second route may supplement this pathway. All membrane-localized enzymes are coloured dark green in the image. First, dihydroxyacetone phosphate (or glycerone phosphate) from glycolysis is used by the cytosolic enzyme glycerol-3-phosphate dehydrogenase [NAD(+)] to synthesize sn-glycerol 3-phosphate. Second, the mitochondrial outer membrane enzyme glycerol-3-phosphate acyltransferase esterifies an acyl-group to the sn-1 position of sn-glycerol 3-phosphate to form 1-acyl-sn-glycerol 3-phosphate (lysophosphatidic acid or LPA). Third, the enzyme 1-acyl-sn-glycerol-3-phosphate acyltransferase converts LPA into phosphatidic acid (PA or 1,2-diacyl-sn-glycerol 3-phosphate) by esterifying an acyl-group to the sn-2 position of the glycerol backbone. PA is then transferred to the inner mitochondrial membrane to continue cardiolipin synthesis. Fourth, magnesium-dependent phosphatidate cytidylyltransferase catalyzes the conversion of PA into CDP-diacylglycerol. Fifth, CDP-diacylglycerol--glycerol-3-phosphate 3-phosphatidyltransferase synthesizes phosphatidylglycerophosphate (PGP). Sixth, phosphatidylglycerophosphatase and protein-tyrosine phosphatase dephosphorylates PGP to form phosphatidylglycerol (PG). Last, cardiolipin synthase catalyzes the synthesis of cardiolipin by transferring a phosphatidyl group from a second CDP-diacylglycerol to PG. It requires a divalent metal cation cofactor.

Reactions among these elements
1. Dihydroxyacetone phosphate + NADH => Glycerol 3-phosphate + NAD; enzyme: Glycerol-3-phosphate dehydrogenase [NAD(+)], cytoplasmic (GPD1)
2. Octanoyl-CoA + Glycerol 3-phosphate => Coenzyme A + LysoPA(8:0/0:0); enzyme: Glycerol-3-phosphate acyltransferase (GPAM)
3. LysoPA(8:0/0:0) + Isoeicosanoyl-CoA => Coenzyme A + PA(8:0/i-20:0); enzyme: 1-Acyl-sn-glycerol-3-phosphate acyltransferase epsilon

Proteins
Glycerol-3-phosphate dehydrogenase [NAD(+)], cytoplasmic (GPD1, P21695); 1-Acyl-sn-glycerol-3-phosphate acyltransferase epsilon (AGPAT5, Q9NUQ2); Phosphatidate cytidylyltransferase 2 (CDS2, O95674); CDP-diacylglycerol--glycerol-3-phosphate 3-phosphatidyltransferase, mitochondrial (PGS1, Q32NB8); Phosphatidylglycerophosphatase and protein-tyrosine phosphatase 1 (PTPMT1, Q8WUK0); Cardiolipin synthase (CRLS1, Q9UJA2); Glycerol-3-phosphate acyltransferase

Genes in the diagram
GPAM

Metabolites
Coenzyme A; Cytidine monophosphate; Cytidine triphosphate; Dihydroxyacetone phosphate; Glycerol 3-phosphate; Hydrogen Ion; Isoeicosanoyl-CoA; LysoPA(8:0/0:0); NAD; NADH; Octanoyl-CoA; PA(8:0/i-20:0); PG(16:0/16:0); Phosphate; Pyrophosphate; Water

References
PMID 16678169, PMID 21173190, PMID 22409430, PMID 24549054, PMID 7772607, PMID 14702039, PMID 17974005